One subsystem of Generated by homology with MetaCyc database (JunGeng/Microbiota-D3), a genome-scale metabolic model of Thomasclavelia ramosa DSM 1402: 8 reactions and 7 genes.

1. phosphoribosyl-ATP pyrophosphatase;phosphoribosyl-ATP pyrophosphohydrolase, EC 3.6.1.31
   1-(5-phospho-beta-D-ribosyl)-ATP + H2O -> 1-(5-phospho-beta-D-ribosyl)-AMP + diphosphate + 2 H+  (system)
   Genes: WP_003537400.1
   Rhea 22829; KEGG R04035

2. phosphoribosyl-AMP cyclohydrolase, EC 3.5.4.19
   1-(5-phospho-beta-D-ribosyl)-AMP + H2O -> 1-(5-phospho-beta-D-ribosyl)-5-[(5-phosphoribosylamino)methylideneamino]imidazole-4-carboxamide  (system)
   Genes: WP_003537400.1
   Rhea 20050; KEGG R04037

3. N1-((5'-phosphoribosyl)-formimino)-5-iminoimidazole-4-carboxyamide ribonucleotide isomerase;1-(5-phosphoribosyl)-5-[(5-phosphoribosylamino)methylideneamino]imidazole-4-carboxamide isomerase;phosphoribosyl-formimino-5-aminoimidazole-4-carboxamide ribonucleotide isomerase, EC 5.3.1.16
   1-(5-phospho-beta-D-ribosyl)-5-[(5-phosphoribosylamino)methylideneamino]imidazole-4-carboxamide -> phosphoribulosylformimino-AICAR-phosphate  (system)
   Genes: WP_003537397.1
   Rhea 15470; KEGG R04640

4. imidazole-glycerol-phosphate synthase;imidazole glycerol phosphate synthase, EC 4.3.2.10
   L-glutamine + phosphoribulosylformimino-AICAR-phosphate -> 5-amino-1-(5-phospho-D-ribosyl)imidazole-4-carboxamide + D-erythro-imidazole-glycerol-phosphate + L-glutamate + H+  (system)
   Genes: hisH [WP_003537396.1] or WP_003537398.1
   Rhea 24793; KEGG R04558

5. imidazoleglycerol-phosphate dehydratase;imidazoleglycerolphosphate dehydratase;imidazoleglycerol phosphate dehydratase, EC 4.2.1.19
   D-erythro-imidazole-glycerol-phosphate -> imidazole acetol-phosphate + H2O  (system)
   Genes: WP_003537394.1
   Rhea 11041; KEGG R03457

6. histidinol-phosphate aminotransferase;histidinol phosphate aminotransferase;L-histidinol-phosphate:2-oxoglutarate aminotransferase, EC 2.6.1.9
   2-oxoglutarate + L-histidinol phosphate <-> L-glutamate + imidazole acetol-phosphate  (system)
   Genes: hisC [WP_003534657.1]
   Rhea 23747; KEGG R03243

7. histidinol dehydrogenase
   histidinol + NAD+ <-> histidinal + NADH + H+  (system)
   Genes: WP_003537393.1
   Evidence: PMID 8037463, 22303266
   Rhea 33799; KEGG R03012

8. histidinol dehydrogenase;histidinal dehydrogenase
   histidinal + NAD+ + H2O -> L-histidine + NADH + 2 H+  (system)
   Genes: WP_003537393.1
   Evidence: PMID 8037463, 22303266
   Rhea 33804; KEGG R01163

Subsystem: L-histidine biosynthesis